One subsystem of TBE6-bin-02 (celawson87/reverseEcology), a genome-scale metabolic model of an organism or community that the file does not name: 7 reactions and 8 genes.
The model file names no subsystems; reactions are grouped by the subsystem or pathway that their identifiers have in BiGG, VMH, KEGG or MetaCyc, so a group may be only a fragment of its pathway.

- UDP-glucose <-> UDP-galactose in the cytosol. UDPglucose 4-epimerase (EC 5.1.3.2), encoded by TBE6-bin-02_CDS_3984 or TBE6-bin-02_CDS_4846.
- UTP + D-Galactose 1-phosphate <-> PPi + UDP-galactose in the cytosol. UTP alpha D galactose 1 phosphate uridylyltransferase (EC 2.7.7.10), encoded by TBE6-bin-02_CDS_3986.
- H2O + Sucrose -> D-Glucose + D-Fructose in the cytosol. sucrose_glucohydrolase (EC 3.2.1.10, 3.2.1.20, 3.2.1.48), encoded by TBE6-bin-02_CDS_4105.
- H2O + Lactose-6-phosphate -> beta-D-Glucose + 6-Phospho-D-galactose in the cytosol. Lactose 6-phosphate 6-phosphogalactohydrolase (EC 3.2.1.85), encoded by TBE6-bin-02_CDS_3515.
- 6-Phospho-D-galactose <-> D-Tagatose 6-phosphate in the cytosol. D-Galactose 6-phosphate ketol-isomerase (EC 5.3.1.26), encoded by TBE6-bin-02_CDS_5663.
- ATP + D-Tagatose 6-phosphate <-> ADP + H+ + D-Tagatose 1,6-biphosphate in the cytosol. ATP:D-tagatose-6-phosphate 1-phosphotransferase (EC 2.7.1.11, 2.7.1.144, 2.7.1.56), encoded by TBE6-bin-02_CDS_3985 or TBE6-bin-02_CDS_5025.
- ATP + Galactose <-> ADP + H+ + D-Galactose 1-phosphate in the cytosol. ATP:D-galactose 1-phosphotransferase (EC 2.7.1.6), encoded by TBE6-bin-02_CDS_5025 or TBE6-bin-02_CDS_3985.

Subsystem: Galactose metabolism